One subsystem of Path2Models BMID000000141478, a genome-scale metabolic model of Acinetobacter baumannii (strain ATCC 17978 / NCDC KC 755): 2 reactions and 2 genes.
The model assigns no subsystems; reactions are grouped by the KEGG pathway of their KEGG reaction, so a group may be only a fragment of its pathway. Arrows are two-way because the pipeline did not curate directions.

1. retinol:NAD+ oxidoreductase, EC 1.1.1.1, 1.1.1.105
   H(+) + NADH(2-) + retinal <=> all-trans-retinol + NAD(+)  (intracellular)
   Genes: A1S_2053 or A1S_2702

2. retinol: NADP+ oxidoreductase, EC 1.1.1.-, 1.1.1.105, 1.1.1.300
   H(+) + retinal + NADPH <=> all-trans-retinol + NADP(+)  (intracellular)
   Genes: A1S_2053 or A1S_2702

Genes: A1S_2053, A1S_2702

Subsystem: Retinol metabolism